Dipeptidases in Saccharomyces cerevisiae S288C
Subsystem of The Consensus Genome-Scale Metabolic Model of Yeast (hongzhonglu/digital_cell_course), a genome-scale metabolic model of Saccharomyces cerevisiae S288C. It holds 12 reactions and 3 genes.

reaction | equation | compartment | EC | gene rule | PMID
r_4156: Methionine aminopeptidase 2 (MAP 2) (MetAP 2) (EC 3.4.11.18) (Peptidase M) | H2O + Met-Ala ⇌ L-methionine + L-alanine | vacuole | 3.4.11.18 | MAP2 [YBL091C] or MAP1 [YLR244C] | -
r_4203: Vacuolar aminopeptidase 1 (EC 3.4.11.22) (Aminopeptidase yscI) (Leucine aminopeptidase IV) (LAPIV) (Lysosomal aminopeptidase III) (Polypeptidase) (Vacuolar aminopeptidase I) | H2O + Ala-Gly ⇌ L-alanine + L-glycine | vacuole | 3.4.11.22 | APE1 [YKL103C] | -
r_4204: Vacuolar aminopeptidase 1 (EC 3.4.11.22) (Aminopeptidase yscI) (Leucine aminopeptidase IV) (LAPIV) (Lysosomal aminopeptidase III) (Polypeptidase) (Vacuolar aminopeptidase I) | H2O + Ala-Leu ⇌ L-leucine + L-alanine | vacuole | 3.4.11.22 | APE1 [YKL103C] | -
r_4362: dipeptidase | H2O + Gly-Met → L-methionine + L-glycine | vacuole | 3.4.13.18 | - | -
r_4386: dipeptidase | H2O + Ala-Asp → L-aspartate + L-alanine | vacuole | 3.4.13.18 | - | -
r_4409: L-alanyl-gamma-L-glutamate peptidase | H2O + Ala-Glu → L-glutamate + L-alanine | vacuole | 3.4.13.18 | - | -
r_4414: cytosol nonspecific dipeptidase | H2O + Ala-Gln → L-glutamine + L-alanine | vacuole | 3.4.13.18 | - | -
r_4415: Cytosol non-specific dipeptidase | H2O + Ala-His → L-histidine + L-alanine | vacuole | 3.4.13.18 | - | -
r_4416: Cytosol non-specific dipeptidase | H2O + Ala-Thr → L-alanine + L-threonine | vacuole | 3.4.13.18 | - | -
r_4417: Cytosol non-specific dipeptidase | H2O + Gly-Asn → L-asparagine + L-glycine | vacuole | 3.4.13.18 | - | -
r_4418: Cytosol non-specific dipeptidase | H2O + Gly-Gln → L-glutamine + L-glycine | vacuole | 3.4.13.18 | - | -
r_4439: cytosol nonspecific dipeptidase | H2O + Gly-Glu → L-glutamate + L-glycine | vacuole | 3.4.13.18 | - | -

Genes: MAP2, MAP1, APE1